StreptococcusAgalactiae.mdl (vicru93/Community-scale-metabolic-modelling-in-AD): Amino sugar and nucleotide sugar metabolism
Organism: an organism or community that the file does not name
14 reactions and 22 genes.
The model file names no subsystems; reactions are grouped by the subsystem or pathway that their identifiers have in BiGG, VMH, KEGG or MetaCyc, so a group may be only a fragment of its pathway.

- H2O + N-Acetyl-D-glucosamine 6-phosphate <-> Acetate + D-Glucosamine phosphate in the cytosol. N-Acetyl-D-glucosamine-6-phosphate amidohydrolase (EC 3.5.1.25), encoded by REF_Streptococcus_agalactiae_RAST.CDS.257_mRNA and REF_Streptococcus_agalactiae_RAST.CDS.257.
- H2O + D-Glucosamine phosphate -> NH3 + D-fructose-6-phosphate in the cytosol. D-glucosamine-6-phosphate aminohydrolase (ketol isomerizing) (EC 3.5.99.6), encoded by REF_Streptococcus_agalactiae_RAST.CDS.794 and REF_Streptococcus_agalactiae_RAST.CDS.794_mRNA.
- D-Glucosamine1-phosphate <-> D-Glucosamine phosphate in the cytosol. D-Glucosamine 1-phosphate 1,6-phosphomutase (EC 5.4.2.10), encoded by REF_Streptococcus_agalactiae_RAST.CDS.885_mRNA and REF_Streptococcus_agalactiae_RAST.CDS.885.
- N-Acetyl-D-glucosamine 6-phosphate <-> N-Acetylmannosamine 6-phosphate in the cytosol. N-Acetyl-D-glucosamine 6-phosphate 2-epimerase (EC 5.1.3.9), encoded by REF_Streptococcus_agalactiae_RAST.CDS.33_mRNA and REF_Streptococcus_agalactiae_RAST.CDS.33.
- NADP + UDP-MurNAc <-> NADPH + H+ + UDP-N-acetylglucosamine enolpyruvate in the cytosol. UDP-N-acetylmuramate:NADP+ oxidoreductase (EC 1.3.1.98, 1.1.1.158), encoded by (REF_Streptococcus_agalactiae_RAST.CDS.1096 and REF_Streptococcus_agalactiae_RAST.CDS.1096_mRNA) or REF_Streptococcus_agalactiae_RAST.CDS.1096.
- Acetyl-CoA + D-Glucosamine1-phosphate -> CoA + H+ + N-Acetyl-D-glucosamine1-phosphate in the cytosol. Acetyl-CoA:D-glucosamine-1-phosphate N-acetyltransferase (EC 2.3.1.157), encoded by REF_Streptococcus_agalactiae_RAST.CDS.1476.
- UTP + N-Acetyl-D-glucosamine1-phosphate -> PPi + UDP-N-acetylglucosamine in the cytosol. UTP:N-acetyl-alpha-D-glucosamine-1-phosphate uridylyltransferase (EC 2.7.7.23), encoded by REF_Streptococcus_agalactiae_RAST.CDS.1476.
- H2O + UDP-N-acetylglucosamine -> UDP + N-Acetyl-D-mannosamine in the cytosol. UDP-N-acetyl-D-glucosamine 2-epimerase (EC 3.2.1.183, 5.1.3.14), encoded by REF_Streptococcus_agalactiae_RAST.CDS.1144 and REF_Streptococcus_agalactiae_RAST.CDS.1144_mRNA.
- Neu5Ac <-> Pyruvate + N-Acetyl-D-mannosamine in the cytosol. N-Acetylneuraminate pyruvate-lyase (N-acetyl-D-mannosamine-forming) (EC 2.7.1.59, 4.2.1.66, 5.1.3.8, 4.1.3.3), encoded by REF_Streptococcus_agalactiae_RAST.CDS.39 and REF_Streptococcus_agalactiae_RAST.CDS.39_mRNA.
- H2O + Phosphoenolpyruvate + N-Acetyl-D-mannosamine -> Phosphate + Neu5Ac in the cytosol. phosphoenolpyruvate:N-acetyl-D-mannosamine C-(1-carboxyvinyl)transferase (phosphate-hydrolysing, 2-carboxy-2-oxoethyl-forming) (EC 4.1.3.19, 2.5.1.56), encoded by REF_Streptococcus_agalactiae_RAST.CDS.1145.
- ATP + N-Acetyl-D-mannosamine -> ADP + H+ + N-Acetylmannosamine 6-phosphate in the cytosol. ATP:N-acyl-D-mannosamine 6-phosphotransferase (EC 2.7.1.60), encoded by REF_Streptococcus_agalactiae_RAST.CDS.40_mRNA and REF_Streptococcus_agalactiae_RAST.CDS.40.
- UDP-N-acetylglucosamine <-> UDP-N-acetyl-D-mannosamine in the cytosol. UDP-N-acetyl-D-glucosamine 2-epimerase (EC 5.1.3.14), encoded by REF_Streptococcus_agalactiae_RAST.CDS.1144 and REF_Streptococcus_agalactiae_RAST.CDS.1144_mRNA.
- UDP-N-acetylglucosamine + Phosphoenolpyruvate -> Phosphate + UDP-N-acetylglucosamine enolpyruvate in the cytosol. Phosphoenolpyruvate:UDP-N-acetyl-D-glucosamine 1-carboxyvinyl-transferase (EC 2.5.1.7), encoded by REF_Streptococcus_agalactiae_RAST.CDS.837_mRNA and REF_Streptococcus_agalactiae_RAST.CDS.837 and REF_Streptococcus_agalactiae_RAST.CDS.861_mRNA and REF_Streptococcus_agalactiae_RAST.CDS.861.
- UDP-N-acetylglucosamine -> UDP-N-acetyl-D-galactosamine in the cytosol. UDP-N-acetyl-D-glucosamine 4-epimerase (EC 5.1.3.7, 5.1.3.2), no gene assigned.